AGORA2 Acidaminococcus sp BV3L6: Glyoxylate and dicarboxylate metabolism
Organism: Acidaminococcus sp BV3L6
12 reactions and 10 genes.

- 2-phosphonatoglycolate(3-) + H2O -> glycolate + phosphate in the cytosol. Phosphoglycolate Phosphatase (EC 3.1.3.18), encoded by HMPREF1246_RS07740 or HMPREF1246_RS02075 or HMPREF1246_RS04380.
- glycolate + O2 -> glyoxylate + Hydrogen peroxide in the cytosol. Glycolate oxidase (EC 1.1.3.15), encoded by (HMPREF1246_RS08310 or HMPREF1246_RS01975) and unknown gene.
- glyoxylate + H2O + NAD+ -> 2 H+ + NADH + oxalate(2-) in the cytosol. Glyoxylate Oxidase, encoded by HMPREF1246_RS08425.
- glycolate + Ubiquinone-8 -> glyoxylate + Ubiquinol-8 in the cytosol. Glycolate oxidase (EC 1.1.3.15), encoded by (HMPREF1246_RS01975 or HMPREF1246_RS08310) and unknown genes.
- glycolate + Menaquinone 8 -> glyoxylate + Menaquinol 8 in the cytosol. Glycolate oxidase (EC 1.1.3.15), encoded by unknown genes and (HMPREF1246_RS01975 or HMPREF1246_RS08310).
- 2-Demethylmenaquinone 8 + glycolate -> 2-Demethylmenaquinol 8 + glyoxylate in the cytosol. Glycolate oxidase (EC 1.1.3.15), encoded by (HMPREF1246_RS01975 or HMPREF1246_RS08310) and unknown genes.
- H+ + L-tartrate -> CO2 + D-glycerate in the cytosol. (R,R)-tartrate carboxy-lyase (D-glycerate-forming), irreversible, encoded by HMPREF1246_RS06345 and HMPREF1246_RS06345.
- 2-Hydroxy-3-oxopropanoate + H+ + NADPH <-> D-glycerate + NADP+ in the cytosol. tartronate semialdehyde reductase, NADP (EC 1.1.1.60), encoded by HMPREF1246_RS09365.
- L-tartrate -> H2O + Oxaloacetate in the cytosol. L(+)-tartrate dehydratase (EC 4.2.1.32), encoded by HMPREF1246_RS06920 or HMPREF1246_RS06915.
- NAD+ + L-tartrate <-> H+ + NADH + Oxaloglycolate in the cytosol. tartrate dehydrogenase (EC 1.1.1.93), encoded by HMPREF1246_RS06345 and HMPREF1246_RS06345.
- NAD+ + meso-Tartrate <-> H+ + NADH + Oxaloglycolate in the cytosol. meso-Tartaric acid:NAD+ oxidoreductase (EC 1.1.1.93), encoded by HMPREF1246_RS06345 and HMPREF1246_RS06345.
- 2-Hydroxy-3-oxopropanoate + H+ + NADH -> D-glycerate + NAD+ in the cytosol. tartronate semialdehyde reductase irreversible, encoded by HMPREF1246_RS09365.